One subsystem of Lactobacillus paralimentarius DSM 19674 (Tjmoutinho/Lactobacillus), a genome-scale metabolic model of Companilactobacillus paralimentarius: 3 reactions and 4 genes.
The model file names no subsystems; reactions are grouped by the subsystem or pathway that their identifiers have in BiGG, VMH, KEGG or MetaCyc, so a group may be only a fragment of its pathway.

1. ATP:D-fructose-6-phosphate 1-phosphotransferase, EC 2.7.1.11
   ATP + D-fructose-6-phosphate <-> ADP + H+ + D-fructose-1,6-bisphosphate  (cytosol)
   Genes: 1423788_._3_._peg_._1885 or 1423788_._3_._peg_._2839

2. D-Fructose-1,6-bisphosphate 1-phosphohydrolase, EC 3.1.3.11
   H2O + D-fructose-1,6-bisphosphate -> Phosphate + D-fructose-6-phosphate  (cytosol)
   Genes: 1423788_._3_._peg_._521

3. D-fructose-1,6-bisphosphate D-glyceraldehyde-3-phosphate-lyase (glycerone-phosphate-forming), EC 4.1.2.13
   D-fructose-1,6-bisphosphate <-> Glycerone-phosphate + Glyceraldehyde3-phosphate  (cytosol)
   Genes: 1423788_._3_._peg_._2654

Subsystem: Methane metabolism